Cardiolipin Biosynthesis CL(16:0/20:4(5Z,8Z,11Z,14Z)/16:0/22:5(4Z,7Z,10Z,13Z,16Z)) (SMP0068754, PW069767)

Organism: Mus musculus
Category: Metabolic

Description
Cardiolipin (CL) is an important component of the inner mitochondrial membrane where it constitutes about 20% of the total lipid composition. It is essential for the optimal function of numerous enzymes that are involved in mitochondrial energy metabolism (Wikipedia). Cardiolipin biosynthesis occurs mainly in the mitochondria, but there also exists an alternative synthesis route for CDP-diacylglycerol that takes place in the endoplasmic reticulum. This second route may supplement this pathway. All membrane-localized enzymes are coloured dark green in the image. First, dihydroxyacetone phosphate (or glycerone phosphate) from glycolysis is used by the cytosolic enzyme glycerol-3-phosphate dehydrogenase [NAD(+)] to synthesize sn-glycerol 3-phosphate. Second, the mitochondrial outer membrane enzyme glycerol-3-phosphate acyltransferase esterifies an acyl-group to the sn-1 position of sn-glycerol 3-phosphate to form 1-acyl-sn-glycerol 3-phosphate (lysophosphatidic acid or LPA). Third, the enzyme 1-acyl-sn-glycerol-3-phosphate acyltransferase converts LPA into phosphatidic acid (PA or 1,2-diacyl-sn-glycerol 3-phosphate) by esterifying an acyl-group to the sn-2 position of the glycerol backbone. PA is then transferred to the inner mitochondrial membrane to continue cardiolipin synthesis. Fourth, magnesium-dependent phosphatidate cytidylyltransferase catalyzes the conversion of PA into CDP-diacylglycerol. Fifth, CDP-diacylglycerol--glycerol-3-phosphate 3-phosphatidyltransferase synthesizes phosphatidylglycerophosphate (PGP). Sixth, phosphatidylglycerophosphatase and protein-tyrosine phosphatase dephosphorylates PGP to form phosphatidylglycerol (PG). Last, cardiolipin synthase catalyzes the synthesis of cardiolipin by transferring a phosphatidyl group from a second CDP-diacylglycerol to PG. It requires a divalent metal cation cofactor.

Reactions and transport
1. NADH + Dihydroxyacetone phosphate + Hydrogen Ion => NAD + Glycerol 3-phosphate; enzyme: Glycerol-3-phosphate dehydrogenase [NAD(+)], cytoplasmic (Gpd1)
2. Palmityl-CoA + Glycerol 3-phosphate => Coenzyme A + LPA(16:0/0:0); enzyme: Glycerol-3-phosphate acyltransferase 1, mitochondrial (Gpam)
3. Arachidonyl-CoA + LPA(16:0/0:0) => Coenzyme A + PA(16:0/20:4(5Z,8Z,11Z,14Z)); enzyme: 1-acyl-sn-glycerol-3-phosphate acyltransferase epsilon (Agpat5)
4. Transport: PA(16:0/20:4(5Z,8Z,11Z,14Z)) [Mitochondrial Outer Membrane] => PA(16:0/20:4(5Z,8Z,11Z,14Z)) [Mitochondrial Inner Membrane]
5. Cytidine triphosphate + PA(16:0/20:4(5Z,8Z,11Z,14Z)) => CDP-DG(16:0/20:4(5Z,8Z,11Z,14Z)) + Pyrophosphate; enzyme: Phosphatidate cytidylyltransferase 2 (Cds2); EC 2.7.7.41
6. CDP-DG(16:0/20:4(5Z,8Z,11Z,14Z)) + Glycerol 3-phosphate => Cytidine monophosphate + PGP(16:0/20:4(5Z,8Z,11Z,14Z)); enzyme: CDP-diacylglycerol--glycerol-3-phosphate 3-phosphatidyltransferase, mitochondrial (Pgs1); EC 2.7.8.5
7. Water + PGP(16:0/20:4(5Z,8Z,11Z,14Z)) => PG(16:0/20:4(5Z,8Z,11Z,14Z)) + Phosphate; enzyme: Phosphatidylglycerophosphatase and protein-tyrosine phosphatase 1 (Ptpmt1)
8. PG(16:0/20:4(5Z,8Z,11Z,14Z)) + CDP-DG(16:0/22:5(4Z,7Z,10Z,13Z,16Z)) => Cytidine monophosphate + CL(16:0/20:4(5Z,8Z,11Z,14Z)/16:0/22:5(4Z,7Z,10Z,13Z,16Z)); enzyme: Cardiolipin synthase (CMP-forming) (Crls1)

Linked pathways
Glycolysis via Dihydroxyacetone phosphate

Proteins
Glycerol-3-phosphate acyltransferase 1, mitochondrial (Gpam, Q61586); Phosphatidylglycerophosphatase and protein-tyrosine phosphatase 1 (Ptpmt1, Q66GT5); CDP-diacylglycerol--glycerol-3-phosphate 3-phosphatidyltransferase, mitochondrial (Pgs1, Q8BHF7); Phosphatidate cytidylyltransferase 2 (Cds2, Q99L43); 1-acyl-sn-glycerol-3-phosphate acyltransferase epsilon (Agpat5, Q9D1E8); Cardiolipin synthase (CMP-forming) (Crls1, Q80ZM8); Glycerol-3-phosphate dehydrogenase [NAD(+)], cytoplasmic (Gpd1, P13707)

Metabolites
Arachidonyl-CoA; CDP-DG(16:0/20:4(5Z,8Z,11Z,14Z)); CDP-DG(16:0/22:5(4Z,7Z,10Z,13Z,16Z)); CL(16:0/20:4(5Z,8Z,11Z,14Z)/16:0/22:5(4Z,7Z,10Z,13Z,16Z)); Coenzyme A; Cytidine monophosphate; Cytidine triphosphate; Dihydroxyacetone phosphate; Glycerol 3-phosphate; Hydrogen Ion; LPA(16:0/0:0); NAD; NADH; PA(16:0/20:4(5Z,8Z,11Z,14Z)); PG(16:0/20:4(5Z,8Z,11Z,14Z)); PGP(16:0/20:4(5Z,8Z,11Z,14Z)); Palmityl-CoA; Phosphate; Pyrophosphate; Water